Transport, extracellular in Streptococcus pneumoniae GA47388
Subsystem of AGORA2 Streptococcus pneumoniae GA47388, a genome-scale metabolic model of Streptococcus pneumoniae GA47388, version 2.01. It holds 142 reactions and 118 genes.

reaction | equation | compartment | EC | gene rule | PMID
4ABZt2: 4-aminobenzoic acid transport via proton symport | 4-Aminobenzoate [extracellular space] + H+ [extracellular space] => 4-Aminobenzoate [cytosol] + H+ [cytosol] | several | - | - | -
ACALDt: Acetaldehyde Reversible Transport | Acetaldehyde [extracellular space] <=> Acetaldehyde [cytosol] | several | - | - | -
ACGAMt2: N-acetylglucosamine transport via proton symport irreversible | N-acetyl-D-glucosamine [extracellular space] + H+ [extracellular space] => N-acetyl-D-glucosamine [cytosol] + H+ [cytosol] | several | - | - | -
ACGApts: N-Acetyl-D-glucosamine transport via PEP:Pyr PTS | N-acetyl-D-glucosamine [extracellular space] + Phosphoenolpyruvate [cytosol] => N-acetyl-D-glucosamine 6-phosphate(2-) [cytosol] + Pyruvate [cytosol] | several | 2.7.1.69 | SPAR96_RS11200 and SPAR96_RS11200 and unknown gene and SPAR96_RS09315 | -
ACNAMabc: N-acetylneuraminic acid uptake via ABC transporter | N-acetylneuraminate [extracellular space] + ATP [cytosol] + H2O [cytosol] => N-acetylneuraminate [cytosol] + ADP [cytosol] + H+ [cytosol] + phosphate [cytosol] | several | - | - | -
ACtr: acetate transporter | Acetate [extracellular space] <=> Acetate [cytosol] | several | - | - | -
ADEt2: adenine transport in via proton symport | Adenine [extracellular space] + H+ [extracellular space] => Adenine [cytosol] + H+ [cytosol] | several | - | - | -
ALAASPabc: L-alanyl-L-aspartate transport via ABC system | L-alanyl-L-aspartate [extracellular space] + ATP [cytosol] + H2O [cytosol] => ADP [cytosol] + L-alanyl-L-aspartate [cytosol] + H+ [cytosol] + phosphate [cytosol] | several | - | SPAR96_RS12145 or SPAR96_RS12155 or SPAR96_RS12150 or (SPAR96_RS14565 or SPAR96_RS10260 or SPAR96_RS12165 or SPAR96_RS05060 or SPAR96_RS07750) | -
ALAGLNabc: L-alanyl-L-glutamine transport via ABC system | L-alanyl-L-glutamine [extracellular space] + ATP [cytosol] + H2O [cytosol] => ADP [cytosol] + L-alanyl-L-glutamine [cytosol] + H+ [cytosol] + phosphate [cytosol] | several | - | SPAR96_RS12145 or SPAR96_RS12155 or SPAR96_RS12150 or (SPAR96_RS05060 or SPAR96_RS12165 or SPAR96_RS07750 or SPAR96_RS14565 or SPAR96_RS10260) | -
ALAGLUabc: L-alanyl-L-glutamate transport via ABC system | L-alanyl-L-glutamate [extracellular space] + ATP [cytosol] + H2O [cytosol] => ADP [cytosol] + L-alanyl-L-glutamate [cytosol] + H+ [cytosol] + phosphate [cytosol] | several | - | SPAR96_RS12145 or SPAR96_RS12155 or SPAR96_RS12150 or (SPAR96_RS07750 or SPAR96_RS12165 or SPAR96_RS05060 or SPAR96_RS10260 or SPAR96_RS14565) | -
ALAGLYabc: L-alanylglycine transport via ABC system | L-alanylglycine [extracellular space] + ATP [cytosol] + H2O [cytosol] => ADP [cytosol] + L-alanylglycine [cytosol] + H+ [cytosol] + phosphate [cytosol] | several | - | SPAR96_RS12145 or SPAR96_RS12155 or SPAR96_RS12150 or (SPAR96_RS12165 or SPAR96_RS05060 or SPAR96_RS07750 or SPAR96_RS14565 or SPAR96_RS10260) | -
ALAHISabc: L-alanyl-L-histidine transport via ABC system | L-alanyl-L-histidine [extracellular space] + ATP [cytosol] + H2O [cytosol] => ADP [cytosol] + L-alanyl-L-histidine [cytosol] + H+ [cytosol] + phosphate [cytosol] | several | - | SPAR96_RS12145 or SPAR96_RS12155 or SPAR96_RS12150 or (SPAR96_RS14565 or SPAR96_RS10260 or SPAR96_RS05060 or SPAR96_RS12165 or SPAR96_RS07750) | -
ALALEUabc: L-alanyl-L-leucine transport via ABC system | L-alanyl-L-leucine [extracellular space] + ATP [cytosol] + H2O [cytosol] => ADP [cytosol] + L-alanyl-L-leucine [cytosol] + H+ [cytosol] + phosphate [cytosol] | several | - | SPAR96_RS12145 or SPAR96_RS12155 or SPAR96_RS12150 or (SPAR96_RS12165 or SPAR96_RS05060 or SPAR96_RS07750 or SPAR96_RS14565 or SPAR96_RS10260) | -
ALATHRabc: L-alanyl-L-threonine transport via ABC system | L-alanyl-L-threonine [extracellular space] + ATP [cytosol] + H2O [cytosol] => ADP [cytosol] + L-alanyl-L-threonine [cytosol] + H+ [cytosol] + phosphate [cytosol] | several | - | SPAR96_RS12145 or SPAR96_RS12155 or SPAR96_RS12150 or (SPAR96_RS14565 or SPAR96_RS10260 or SPAR96_RS05060 or SPAR96_RS12165 or SPAR96_RS07750) | -
ALAt2r: L-Alanine Reversible Transport via Proton Symport | L-alanine [extracellular space] + H+ [extracellular space] <=> L-alanine [cytosol] + H+ [cytosol] | several | - | - | -
ARBTpts: arbutin transport via PEP:Pyr PTS | Arbutin [extracellular space] + Phosphoenolpyruvate [cytosol] => Arbutin 6-phosphate [cytosol] + Pyruvate [cytosol] | several | - | SPAR96_RS05950 and SPAR96_RS05950 and SPAR96_RS05950 and unknown gene and SPAR96_RS09315 | -
ARBabc: L-arabinose transport via ABC system | L-arabinose [extracellular space] + ATP [cytosol] + H2O [cytosol] => ADP [cytosol] + L-arabinose [cytosol] + H+ [cytosol] + phosphate [cytosol] | several | 3.6.3.17 | ((SPAR96_RS12190 or SPAR96_RS03770) and (SPAR96_RS12185 or SPAR96_RS11690) and SPAR96_RS12195) or SPAR96_RS10760 | -
ARGabc: L-arginine transport via ABC system | L-arginine [extracellular space] + ATP [cytosol] + H2O [cytosol] => ADP [cytosol] + L-arginine [cytosol] + H+ [cytosol] + phosphate [cytosol] | several | 3.6.3.21 | 760837.3.421_30.peg or 760837.3.883_30.peg | -
r1667: Y+Lat2 Utilized Transport | L-arginine [extracellular space] + Ornithine [cytosol] <=> L-arginine [cytosol] + Ornithine [extracellular space] | several | - | 760837.3.2111.peg | -
ARGt2: L arginine transport in via proton symport | L-arginine [extracellular space] + H+ [extracellular space] => L-arginine [cytosol] + H+ [cytosol] | several | - | - | -
ASNt2r: L-asparagine reversible transport via proton symport | L-asparagine [extracellular space] + H+ [extracellular space] <=> L-asparagine [cytosol] + H+ [cytosol] | several | - | - | -
ASPt2r: L-aspartate reversible transport via proton symport | L-aspartate [extracellular space] + H+ [extracellular space] <=> L-aspartate [cytosol] + H+ [cytosol] | several | - | - | -
CAt4i: Calcium transport via proton antiport, irreversible | calcium(2+) [extracellular space] + H+ [cytosol] => calcium(2+) [cytosol] + H+ [extracellular space] | several | - | - | -
CD2abc1: cadmium transport out via ABC system | ATP [cytosol] + Cadmium [cytosol] + H2O [cytosol] => ADP [cytosol] + Cadmium [extracellular space] + H+ [cytosol] + phosphate [cytosol] | several | 3.6.3.3, 3.6.3.46 | SPAR96_RS13455 or SPAR96_RS06600 | -
CD2t6r: cadmium transport out via antiport, reversible | Cadmium [cytosol] + H+ [extracellular space] + potassium [extracellular space] <=> Cadmium [extracellular space] + H+ [cytosol] + potassium [cytosol] | several | - | SPAR96_RS11995 | -
Kt1r: potassium transport via uniport reversible (facilitated diffusion) | potassium [extracellular space] <=> potassium [cytosol] | several | - | - | -
Kt3: potassium proton antiporter irreversible | H+ [extracellular space] + potassium [cytosol] => H+ [cytosol] + potassium [extracellular space] | several | - | (SPAR96_RS05550 or SPAR96_RS03715) or (SPAR96_RS05555 or SPAR96_RS03720) | -
ZN2t4: Zinc transport out via antiport | H+ [extracellular space] + potassium [extracellular space] + Zinc [cytosol] <=> H+ [cytosol] + potassium [cytosol] + Zinc [extracellular space] | several | - | SPAR96_RS11995 | -
ZNabc: zinc transport via ABC system | ATP [cytosol] + H2O [cytosol] + Zinc [extracellular space] => ADP [cytosol] + H+ [cytosol] + phosphate [cytosol] + Zinc [cytosol] | several | 3.6.3.5 | unknown gene and SPAR96_RS13830 and SPAR96_RS13835 | -
CELBpts: cellobiose transport via PEPPyr PTS | cellobiose [extracellular space] + Phosphoenolpyruvate [cytosol] => 6-Phospho-beta-D-glucosyl-(1,4)-D-glucose [cytosol] + Pyruvate [cytosol] | several | - | ((SPAR96_RS11760 or SPAR96_RS04565 or SPAR96_RS12980) and (SPAR96_RS11755 or SPAR96_RS05525 or SPAR96_RS04575 or SPAR96_RS11775 or SPAR96_RS12970)) or (SPAR96_RS04570 or SPAR96_RS12975 or SPAR96_RS11765) | -
CGLYabc: L-cysteinylglycine transport via ABC system | ATP [cytosol] + L-cysteinylglycine [extracellular space] + H2O [cytosol] => ADP [cytosol] + L-cysteinylglycine [cytosol] + H+ [cytosol] + phosphate [cytosol] | several | - | SPAR96_RS12145 or SPAR96_RS12155 or SPAR96_RS12150 or (SPAR96_RS14565 or SPAR96_RS10260 or SPAR96_RS05060 or SPAR96_RS12165 or SPAR96_RS07750) | -
CO2t: CO2 Transporter via Diffusion | CO2 [extracellular space] <=> CO2 [cytosol] | several | - | - | -
COBALTt5: cobalt transport in/out via permease (no H+) | Co2+ [cytosol] <=> Co2+ [extracellular space] | several | - | SPAR96_RS11545 or SPAR96_RS04270 | -
CYSabc: L-cysteine transport via ABC system | ATP [cytosol] + L-cysteine [extracellular space] + H2O [cytosol] => ADP [cytosol] + L-cysteine [cytosol] + H+ [cytosol] + phosphate [cytosol] | several | 3.6.3.21 | 760837.3.143_19.peg or 760837.3.574_19.peg | -
DAPabc: M-diaminopimelic acid ABC transport | meso-2,6-Diaminoheptanedioate [extracellular space] + ATP [cytosol] + H2O [cytosol] => meso-2,6-Diaminoheptanedioate [cytosol] + ADP [cytosol] + H+ [cytosol] + phosphate [cytosol] | several | - | - | -
DFDCYTDabc: Gemcitabine (2,2-difluorodeoxycytidine) Purine nucleoside ABC transporter | ATP [cytosol] + Gemcitabine [extracellular space] + H2O [cytosol] => ADP [cytosol] + Gemcitabine [cytosol] + H+ [cytosol] + phosphate [cytosol] | several | - | 760837.3.905_22.peg or 760837.3.906_23.peg or 760837.3.907_24.peg or 760837.3.908_25.peg | -
DFDURIte: 2,2-Difluorodeoxyuridine export | 2,2-Difluorodeoxyuridine [cytosol] => 2,2-Difluorodeoxyuridine [extracellular space] | several | - | 760837.3.905_22.peg or 760837.3.906_23.peg or 760837.3.907_24.peg or 760837.3.908_25.peg | -
ETOHt2r: ethanol reversible transport via proton symport | Ethanol [extracellular space] + H+ [extracellular space] <=> Ethanol [cytosol] + H+ [cytosol] | several | - | - | -
FE2abc: iron (II) transport via ABC system | ATP [cytosol] + Fe2+ [extracellular space] + H2O [cytosol] => ADP [cytosol] + Fe2+ [cytosol] + H+ [cytosol] + phosphate [cytosol] | several | - | - | -
FE3abc: iron (III) transport via ABC system | ATP [cytosol] + Fe3+ [extracellular space] + H2O [cytosol] => ADP [cytosol] + Fe3+ [cytosol] + H+ [cytosol] + phosphate [cytosol] | several | 3.6.3.30 | - | -
FOLABCCte: Folate Transport by ABCa11 | ATP [cytosol] + Folate [cytosol] + H2O [cytosol] => ADP [cytosol] + Folate [extracellular space] + H+ [cytosol] + phosphate [cytosol] | several | - | 760837.3.2184_27.peg or 760837.3.2185_27.peg | -
FORt: formate transport via diffusion | Formate [extracellular space] <=> Formate [cytosol] | several | - | - | -
FRUpts: D-fructose transport via PEP:Pyr PTS | D-Fructose [extracellular space] + Phosphoenolpyruvate [cytosol] => D-Fructose 1-phosphate [cytosol] + Pyruvate [cytosol] | several | - | SPAR96_RS07860 and SPAR96_RS07860 and SPAR96_RS07860 and unknown gene and SPAR96_RS09315 | -
FRUt1r: Transport of D-Fructose via Uniport | D-Fructose [extracellular space] <=> D-Fructose [cytosol] | several | - | - | -
GALTpts: Galactitol transport via PEP:Pyr PTS | galactitol [extracellular space] + Phosphoenolpyruvate [cytosol] => Galactitol 1-phosphate [cytosol] + Pyruvate [cytosol] | several | - | unknown gene and SPAR96_RS09315 and unknown genes | -
GALabc: D-galactose transport via ABC system | ATP [cytosol] + D-Galactose [extracellular space] + H2O [cytosol] => ADP [cytosol] + D-Galactose [cytosol] + H+ [cytosol] + phosphate [cytosol] | several | 3.6.3.17 | - | -
GAMpts: D-glucosamine transport via PEP:Pyr PTS | D-Glucosamine [extracellular space] + Phosphoenolpyruvate [cytosol] => D-Glucosamine 6-phosphate [cytosol] + Pyruvate [cytosol] | several | - | SPAR96_RS09315 and unknown gene | -
GCALDt: Glycoaldehydye reversible transport | glycolaldehyde [extracellular space] <=> glycolaldehyde [cytosol] | several | - | - | -
GLCURt2r: glucuronate transport in via proton symport | D-glucuronate [extracellular space] + H+ [extracellular space] <=> D-glucuronate [cytosol] + H+ [cytosol] | several | - | - | -
GLCabc: D-glucose transport via ABC system | ATP [cytosol] + D-glucose [extracellular space] + H2O [cytosol] => ADP [cytosol] + D-glucose [cytosol] + H+ [cytosol] + phosphate [cytosol] | several | 3.6.3.17 | (SPAR96_RS12195 and (SPAR96_RS12190 or SPAR96_RS03770) and (SPAR96_RS12185 or SPAR96_RS11690)) or SPAR96_RS10760 | -
GLCpts: D-glucose transport via PEP:Pyr PTS | D-glucose [extracellular space] + Phosphoenolpyruvate [cytosol] => D-Glucose 6-phosphate [cytosol] + Pyruvate [cytosol] | several | - | unknown genes and SPAR96_RS09315 and unknown gene) or (SPAR96_RS07280 and SPAR96_RS07280) | -
GLUt2r: L-glutamate transport via proton symport, reversible | L-glutamate [extracellular space] + H+ [extracellular space] <=> L-glutamate [cytosol] + H+ [cytosol] | several | - | - | -
GLYASNabc: Glycyl-L-asparagine transport via ABC system | ATP [cytosol] + Glycyl-L-asparagine [extracellular space] + H2O [cytosol] => ADP [cytosol] + Glycyl-L-asparagine [cytosol] + H+ [cytosol] + phosphate [cytosol] | several | - | SPAR96_RS12145 or SPAR96_RS12155 or SPAR96_RS12150 or (SPAR96_RS07750 or SPAR96_RS05060 or SPAR96_RS12165 or SPAR96_RS10260 or SPAR96_RS14565) | -
GLYASPabc: Glycyl-L-aspartate transport via ABC system | ATP [cytosol] + Glycyl-L-aspartate [extracellular space] + H2O [cytosol] => ADP [cytosol] + Glycyl-L-aspartate [cytosol] + H+ [cytosol] + phosphate [cytosol] | several | - | SPAR96_RS12145 or SPAR96_RS12155 or SPAR96_RS12150 or (SPAR96_RS10260 or SPAR96_RS14565 or SPAR96_RS07750 or SPAR96_RS05060 or SPAR96_RS12165) | -
GLYBabc: Glycine betaine transport via ABC system | ATP [cytosol] + glycine betaine [extracellular space] + H2O [cytosol] => ADP [cytosol] + glycine betaine [cytosol] + H+ [cytosol] + phosphate [cytosol] | several | - | SPAR96_RS12015 or SPAR96_RS12010 | -
GLYCYSabc: Gly-Cys ABC transporter | ATP [cytosol] + Gly-Cys [extracellular space] + H2O [cytosol] => ADP [cytosol] + Gly-Cys [cytosol] + H+ [cytosol] + phosphate [cytosol] | several | - | SPAR96_RS12145 or SPAR96_RS12155 or SPAR96_RS12150 or (SPAR96_RS05060 or SPAR96_RS12165 or SPAR96_RS07750 or SPAR96_RS14565 or SPAR96_RS10260) | -
GLYCt: Glycerol Transport via Channel | Glycerol [cytosol] <=> Glycerol [extracellular space] | several | - | SPAR96_RS13890 | -
GLYGLNabc: Glycyl-L-glutamine transport via ABC system | ATP [cytosol] + Glycyl-L-glutamine [extracellular space] + H2O [cytosol] => ADP [cytosol] + Glycyl-L-glutamine [cytosol] + H+ [cytosol] + phosphate [cytosol] | several | - | SPAR96_RS12145 or SPAR96_RS12155 or SPAR96_RS12150 or (SPAR96_RS14565 or SPAR96_RS10260 or SPAR96_RS12165 or SPAR96_RS05060 or SPAR96_RS07750) | -
GLYGLUabc: Glycyl-L-glutamate transport via ABC system | ATP [cytosol] + Glycyl-L-glutamate [extracellular space] + H2O [cytosol] => ADP [cytosol] + Glycyl-L-glutamate [cytosol] + H+ [cytosol] + phosphate [cytosol] | several | - | SPAR96_RS12145 or SPAR96_RS12155 or SPAR96_RS12150 or (SPAR96_RS07750 or SPAR96_RS12165 or SPAR96_RS05060 or SPAR96_RS10260 or SPAR96_RS14565) | -
GLYLEUPEPT1tc: Transport of Glycylleucine by the Apical Pept1 Amino Acid Transporters | Glycylleucine [extracellular space] + H+ [extracellular space] => Glycylleucine [cytosol] + H+ [cytosol] | several | - | SPAR96_RS12145 or SPAR96_RS12155 or SPAR96_RS12150 or (SPAR96_RS07750 or SPAR96_RS05060 or SPAR96_RS12165 or SPAR96_RS10260 or SPAR96_RS14565) | -
GLYMETabc: Glycyl-L-methionine transport via ABC system | ATP [cytosol] + Glycyl-L-methionine [extracellular space] + H2O [cytosol] => ADP [cytosol] + Glycyl-L-methionine [cytosol] + H+ [cytosol] + phosphate [cytosol] | several | - | SPAR96_RS12145 or SPAR96_RS12155 or SPAR96_RS12150 or (SPAR96_RS07750 or SPAR96_RS05060 or SPAR96_RS12165 or SPAR96_RS10260 or SPAR96_RS14565) | -
GLYPHEabc: Glycyl-L-phenylalanine transport via ABC system | ATP [cytosol] + Glycylphenylalanine [extracellular space] + H2O [cytosol] => ADP [cytosol] + Glycylphenylalanine [cytosol] + H+ [cytosol] + phosphate [cytosol] | several | - | SPAR96_RS12145 or SPAR96_RS12155 or SPAR96_RS12150 or (SPAR96_RS07750 or SPAR96_RS12165 or SPAR96_RS05060 or SPAR96_RS10260 or SPAR96_RS14565) | -
GLYPROabc: Glycyl-L-proline transport via ABC system | ATP [cytosol] + Glycylproline [extracellular space] + H2O [cytosol] => ADP [cytosol] + Glycylproline [cytosol] + H+ [cytosol] + phosphate [cytosol] | several | - | SPAR96_RS12145 or SPAR96_RS12155 or SPAR96_RS12150 or (SPAR96_RS05060 or SPAR96_RS12165 or SPAR96_RS07750 or SPAR96_RS14565 or SPAR96_RS10260) | -
GLYTYRabc: Glycyl-L-tyrosine transport via ABC system | ATP [cytosol] + Glycyl-L-tyrosine [extracellular space] + H2O [cytosol] => ADP [cytosol] + Glycyl-L-tyrosine [cytosol] + H+ [cytosol] + phosphate [cytosol] | several | - | SPAR96_RS12145 or SPAR96_RS12155 or SPAR96_RS12150 or (SPAR96_RS10260 or SPAR96_RS14565 or SPAR96_RS07750 or SPAR96_RS12165 or SPAR96_RS05060) | -
H2Ot: H2O Transport via Diffusion | H2O [extracellular space] <=> H2O [cytosol] | several | - | - | -
HEMEti: Heme transport via ABC system | ATP [cytosol] + H2O [cytosol] + Protoheme [extracellular space] => ADP [cytosol] + H+ [cytosol] + Protoheme [cytosol] + phosphate [cytosol] | several | 3.6.3.41 | - | -
HG2abc: Mercury (Hg+2) ABC transporter | ATP [cytosol] + H2O [cytosol] + Hg2+ [cytosol] => ADP [cytosol] + H+ [cytosol] + Hg2+ [extracellular space] + phosphate [cytosol] | several | - | SPAR96_RS13455 or SPAR96_RS06600 | -
HISt2r: L-histidine reversible transport via proton symport | H+ [extracellular space] + L-histidine [extracellular space] <=> H+ [cytosol] + L-histidine [cytosol] | several | - | - | -
HMPyrABC: Hydroxymethylpyrimidine transport via ABC | 4-Amino-5-hydroxymethyl-2-methylpyrimidine [extracellular space] + ATP [cytosol] + H2O [cytosol] => 4-Amino-5-hydroxymethyl-2-methylpyrimidine [cytosol] + ADP [cytosol] + H+ [cytosol] + phosphate [cytosol] | several | - | 760837.3.665_26.peg or 760837.3.666_29.peg or 760837.3.667_28.peg | -
ILEabc: L-isoleucine transport via ABC system | ATP [cytosol] + H2O [cytosol] + L-isoleucine [extracellular space] => ADP [cytosol] + H+ [cytosol] + L-isoleucine [cytosol] + phosphate [cytosol] | several | - | 760837.3.809_22.peg or 760837.3.811_23.peg or 760837.3.812_26.peg or 760837.3.813_25.peg or 760837.3.814_24.peg | -
ILEtec: Transport of L-Isoleucine  via Diffusion | L-isoleucine [extracellular space] <=> L-isoleucine [cytosol] | several | - | 760837.3.141_29.peg | -
ILEt2: L isoleucine transport in via proton symport | H+ [extracellular space] + L-isoleucine [extracellular space] => H+ [cytosol] + L-isoleucine [cytosol] | several | - | SPAR96_RS06160 | -
ILEt4: Transport of L-Isoleucine  via Sodium Symport | L-isoleucine [extracellular space] + Sodium [extracellular space] => L-isoleucine [cytosol] + Sodium [cytosol] | several | - | 760837.3.581_27.peg | -
INULINabc: Inulin import through ABC transport system | ATP [cytosol] + H2O [cytosol] + Chicory inulin [extracellular space] => ADP [cytosol] + H+ [cytosol] + Chicory inulin [cytosol] + phosphate [cytosol] | several | - | - | -
LACpts: Lactose transport via PEP:Pyr PTS | Lactose [extracellular space] + Phosphoenolpyruvate [cytosol] => Lactose 6-phosphate [cytosol] + Pyruvate [cytosol] | several | 2.8.3.1 | SPAR96_RS05545 or (SPAR96_RS09360 or SPAR96_RS05535) or SPAR96_RS05545 | -
LEUabc: L-leucine transport via ABC system | ATP [cytosol] + H2O [cytosol] + L-leucine [extracellular space] => ADP [cytosol] + H+ [cytosol] + L-leucine [cytosol] + phosphate [cytosol] | several | - | 760837.3.809_22.peg or 760837.3.811_23.peg or 760837.3.812_26.peg or 760837.3.813_25.peg or 760837.3.814_24.peg | -
LEUt2r: L-leucine reversible transport via proton symport | H+ [extracellular space] + L-leucine [extracellular space] <=> H+ [cytosol] + L-leucine [cytosol] | several | - | SPAR96_RS06160 | -
LEUt4: Transport of L-Leucine via Sodium Symport | L-leucine [extracellular space] + Sodium [extracellular space] => L-leucine [cytosol] + Sodium [cytosol] | several | - | 760837.3.581_27.peg | -
LYSt2r: L-lysine reversible transport via proton symport | H+ [extracellular space] + L-lysine [extracellular space] <=> H+ [cytosol] + L-lysine [cytosol] | several | - | 760837.3.420_23.peg | -
L_LACt2r: L-Lactate Reversible Transport via Proton Symport | H+ [extracellular space] + L-lactate [extracellular space] <=> H+ [cytosol] + L-lactate [cytosol] | several | - | - | -
MALTHXabc: maltohexaose transport via ABC system | ATP [cytosol] + H2O [cytosol] + Maltohexaose [extracellular space] => ADP [cytosol] + H+ [cytosol] + Maltohexaose [cytosol] + phosphate [cytosol] | several | - | SPAR96_RS13495 or SPAR96_RS13500 or SPAR96_RS13490 | -
MALTTRabc: Maltotriose transport via ABC system | ATP [cytosol] + H2O [cytosol] + maltotriose [extracellular space] => ADP [cytosol] + H+ [cytosol] + maltotriose [cytosol] + phosphate [cytosol] | several | 3.6.3 | unknown gene and SPAR96_RS13495 and SPAR96_RS13490 and SPAR96_RS13500 | -
MALTabc: maltose transport via ABC system | ATP [cytosol] + H2O [cytosol] + Maltose [extracellular space] => ADP [cytosol] + H+ [cytosol] + Maltose [cytosol] + phosphate [cytosol] | several | 3.6.3.19 | ((SPAR96_RS12190 or SPAR96_RS03770) and (SPAR96_RS12185 or SPAR96_RS11690) and SPAR96_RS12195) or SPAR96_RS10760 or (SPAR96_RS13490 and SPAR96_RS13495 and SPAR96_RS13500) | -
MALTpts: maltose transport via PEP:Pyr PTS | Maltose [extracellular space] + Phosphoenolpyruvate [cytosol] => Maltose 6-phosphate [cytosol] + Pyruvate [cytosol] | several | - | SPAR96_RS07280 and SPAR96_RS07280 and unknown gene and SPAR96_RS09315 | -
MANTRabc: mannotriose transport via ABC transporter | ATP [cytosol] + H2O [cytosol] + mannotriose (beta-1,4) [extracellular space] => ADP [cytosol] + H+ [cytosol] + mannotriose (beta-1,4) [cytosol] + phosphate [cytosol] | several | - | - | -
MANpts: D-mannose transport via PEP:Pyr PTS | D-Mannose [extracellular space] + Phosphoenolpyruvate [cytosol] => D-Mannose 6-phosphate [cytosol] + Pyruvate [cytosol] | several | - | (SPAR96_RS04730 or SPAR96_RS13785) or ((SPAR96_RS04735 or SPAR96_RS13790) and SPAR96_RS04740 and unknown gene and SPAR96_RS09315 and SPAR96_RS04740) | -
METALAabc: L-methionyl-L-alanine transport via ABC system | ATP [cytosol] + H2O [cytosol] + L-methionyl-L-alanine [extracellular space] => ADP [cytosol] + H+ [cytosol] + L-methionyl-L-alanine [cytosol] + phosphate [cytosol] | several | - | SPAR96_RS12145 or SPAR96_RS12155 or SPAR96_RS12150 or (SPAR96_RS10260 or SPAR96_RS14565 or SPAR96_RS07750 or SPAR96_RS12165 or SPAR96_RS05060) | -
METDabc: D-methionine transport via ABC system | ATP [cytosol] + H2O [cytosol] + D-Methionine [extracellular space] => ADP [cytosol] + H+ [cytosol] + D-Methionine [cytosol] + phosphate [cytosol] | several | - | SPAR96_RS04115 and SPAR96_RS04130 and unknown gene | -
METSOX1abc: L-methionine S-oxide transport via ABC system | ATP [cytosol] + H2O [cytosol] + L-Methionine Sulfoxide [extracellular space] => ADP [cytosol] + H+ [cytosol] + L-Methionine Sulfoxide [cytosol] + phosphate [cytosol] | several | - | SPAR96_RS04115 and SPAR96_RS04130 and unknown gene | -
METSOX2abc: L-methionine R-oxide transport via ABC system | ATP [cytosol] + H2O [cytosol] + L-methionine-R-sulfoxide [extracellular space] => ADP [cytosol] + H+ [cytosol] + L-methionine-R-sulfoxide [cytosol] + phosphate [cytosol] | several | - | SPAR96_RS04115 and unknown gene and SPAR96_RS04130 | -
METabc: L-methionine transport via ABC system | ATP [cytosol] + H2O [cytosol] + L-methionine [extracellular space] => ADP [cytosol] + H+ [cytosol] + L-methionine [cytosol] + phosphate [cytosol] | several | - | 760837.3.144_25.peg or 760837.3.147_24.peg or 760837.3.1828_23.peg or 760837.3.1900_23.peg or 760837.3.454_26.peg or 760837.3.456_27.peg or 760837.3.457_28.peg or 760837.3.642_23.peg | -
MK7te: Menaquinone secretion (menaquinone 7) | Menaquinone 7 [extracellular space] => Menaquinone 7 [cytosol] | several | - | - | -
MNLpts: mannitol transport via PEP:Pyr PTS | D-Mannitol [extracellular space] + Phosphoenolpyruvate [cytosol] => D-Mannitol 1-phosphate [cytosol] + Pyruvate [cytosol] | several | - | unknown genes and SPAR96_RS09315 and unknown genes | -
MNabc: manganese transport via ABC system | ATP [cytosol] + H2O [cytosol] + Mn2+ [extracellular space] => ADP [cytosol] + H+ [cytosol] + Mn2+ [cytosol] + phosphate [cytosol] | several | 3.6.3.35 | SPAR96_RS11015 and SPAR96_RS11020 and unknown gene and SPAR96_RS11010 | -
NACabc: Nicotinic acid transport in via ABC transporter | ATP [cytosol] + H2O [cytosol] + Nicotinate [extracellular space] => ADP [cytosol] + H+ [cytosol] + Nicotinate [cytosol] + phosphate [cytosol] | several | - | 760837.3.1303.peg | -
NAt3_1: Sodium Proton Antiporter (H:Na Is 1:1) | H+ [extracellular space] + Sodium [cytosol] <=> H+ [cytosol] + Sodium [extracellular space] | several | - | SPAR96_RS06290 or (unknown gene and SPAR96_RS06290) | -
NCAMt2r: Nicotinamide transport by proton symport reversible | H+ [cytosol] + Nicotinamide [cytosol] <=> H+ [extracellular space] + Nicotinamide [extracellular space] | several | - | - | -
NH4tb: Transport of Ammonium ion | Ammonium [extracellular space] <=> Ammonium [cytosol] | several | 3.2.1.18 | - | -
NMNP: NMN permease | NMN [extracellular space] => NMN [cytosol] | several | - | 760837.3.1801_8.peg | -
O2t5i: O2 transport in via diffusion | O2 [extracellular space] => O2 [cytosol] | several | - | - | -
PBt: Lead (Pb+2) ABC transporter | ATP [cytosol] + H2O [cytosol] + Lead [cytosol] => ADP [cytosol] + H+ [cytosol] + Lead [extracellular space] + phosphate [cytosol] | several | - | SPAR96_RS13455 or SPAR96_RS06600 | -
PIabc: phosphate transport via ABC system | ATP [cytosol] + H2O [cytosol] + phosphate [extracellular space] => ADP [cytosol] + H+ [cytosol] + 2 phosphate [cytosol] | several | 3.6.3.27 | (SPAR96_RS06890 or SPAR96_RS13385) and (SPAR96_RS13380 or SPAR96_RS06885) and (SPAR96_RS06900 or SPAR96_RS06895 or SPAR96_RS13390) and (SPAR96_RS06880 or SPAR96_RS13375) | -
PIt7ir | 3 Sodium [extracellular space] + phosphate [extracellular space] => 3 Sodium [cytosol] + phosphate [cytosol] | several | - | SPAR96_RS05620 | -
PNTOabc: Pantothenate transport via ECF transporter | ATP [cytosol] + H2O [cytosol] + (R)-Pantothenate [extracellular space] => ADP [cytosol] + H+ [cytosol] + phosphate [cytosol] + (R)-Pantothenate [cytosol] | several | - | - | -
PROabc: L-proline transport via ABC system | ATP [cytosol] + H2O [cytosol] + L-proline [extracellular space] => ADP [cytosol] + H+ [cytosol] + phosphate [cytosol] + L-proline [cytosol] | several | - | SPAR96_RS12015 or SPAR96_RS12010 | -
PTRCabc: Putrescine-ABC transport | ATP [cytosol] + H2O [cytosol] + Putrescine [extracellular space] => ADP [cytosol] + H+ [cytosol] + phosphate [cytosol] + Putrescine [cytosol] | several | 3.6.3.31 | SPAR96_RS06945 and unknown genes and SPAR96_RS06940 and unknown gene and SPAR96_RS06950 and SPAR96_RS06935 | -
PYDXNabc: Pyridoxine transport via ECF transporter | ATP [cytosol] + H2O [cytosol] + Pyridoxine [extracellular space] => ADP [cytosol] + H+ [cytosol] + phosphate [cytosol] + Pyridoxine [cytosol] | several | - | 760837.3.1562_18.peg | -
Q8abc: Ubiquinone-8 uptake via ABC transporter | ATP [cytosol] + H2O [cytosol] + Ubiquinone-8 [extracellular space] => ADP [cytosol] + H+ [cytosol] + phosphate [cytosol] + Ubiquinone-8 [cytosol] | several | - | - | -
RAFFabc: raffinose transport via ABC system (import) | ATP [cytosol] + H2O [cytosol] + Raffinose [extracellular space] => ADP [cytosol] + H+ [cytosol] + phosphate [cytosol] + Raffinose [cytosol] | several | - | - | -
RIBFLVt2r: riboflavin transport in via proton symport reversible | H+ [extracellular space] + Riboflavin [extracellular space] <=> H+ [cytosol] + Riboflavin [cytosol] | several | - | SPAR96_RS05590 | -
RIBFLVt3: Riboflavin Transport (ATP Dependent) | ATP [cytosol] + H2O [cytosol] + Riboflavin [extracellular space] => ADP [cytosol] + H+ [cytosol] + phosphate [cytosol] + Riboflavin [cytosol] | several | - | 760837.3.459.peg | -
SALCpts: salicin transport via PEP:Pyr PTS | Phosphoenolpyruvate [cytosol] + Salicin [extracellular space] => Pyruvate [cytosol] + Salicin 6-phosphate [cytosol] | several | - | SPAR96_RS05950 and SPAR96_RS05950 and SPAR96_RS05950 and SPAR96_RS09315 and unknown gene | -
SBTpts: D sorbitol transport via PEPPyr PTS | Phosphoenolpyruvate [cytosol] + D-glucitol [extracellular space] => Pyruvate [cytosol] + D-Sorbitol 6-phosphate [cytosol] | several | - | unknown genes and SPAR96_RS09315 and unknown genes | -
SO4t2: sulfate transport in via proton symport | H+ [extracellular space] + sulfate [extracellular space] <=> H+ [cytosol] + sulfate [cytosol] | several | - | - | -
SPMDabc: spermidine transport via ABC system | ATP [cytosol] + H2O [cytosol] + Spermidine [extracellular space] => ADP [cytosol] + H+ [cytosol] + phosphate [cytosol] + Spermidine [cytosol] | several | 3.6.3.31 | unknown gene and SPAR96_RS06945 and unknown gene and SPAR96_RS06935 and SPAR96_RS06940 and unknown gene and SPAR96_RS06950 | -
STYSabc: stachyose transport via ABC system (import) | ATP [cytosol] + H2O [cytosol] + Stachyose [extracellular space] => ADP [cytosol] + H+ [cytosol] + phosphate [cytosol] + Stachyose [cytosol] | several | - | - | -
SUCCt2r: succinate transport via proton symport | H+ [extracellular space] + Succinate [extracellular space] <=> H+ [cytosol] + Succinate [cytosol] | several | - | - | -
SUCpts: sucrose transport via PEP:Pyr PTS | Phosphoenolpyruvate [cytosol] + Sucrose [extracellular space] => Pyruvate [cytosol] + Sucrose 6-phosphate [cytosol] | several | 2.7.1.69 | SPAR96_RS11400 and SPAR96_RS11400 and unknown gene and SPAR96_RS09315 | -
THMabc: thiamine transport via ABC system | ATP [cytosol] + H2O [cytosol] + Thiamin [extracellular space] => ADP [cytosol] + H+ [cytosol] + phosphate [cytosol] + Thiamin [cytosol] | several | - | 760837.3.2161_25.peg or 760837.3.2162_43.peg or 760837.3.2163_44.peg | -
THRt2r: L-threonine reversible transport via proton symport | H+ [extracellular space] + L-threonine [extracellular space] <=> H+ [cytosol] + L-threonine [cytosol] | several | - | - | -
TMAOt2r: Trimethylamine N-oxide transport via proton symport, reversible | H+ [extracellular space] + Trimethylamine N-oxide [extracellular space] <=> H+ [cytosol] + Trimethylamine N-oxide [cytosol] | several | - | - | -
TMAt2r: Trimethylamine transport via proton symport, reversible | H+ [extracellular space] + trimethylamine [extracellular space] <=> H+ [cytosol] + trimethylamine [cytosol] | several | - | - | -
TREpts: trehalose transport via PEP:Pyr PTS | Phosphoenolpyruvate [cytosol] + Trehalose [extracellular space] => Pyruvate [cytosol] + alpha,alpha-Trehalose 6-phosphate [cytosol] | several | 2.7.1.69 | SPAR96_RS09315 and unknown gene and SPAR96_RS12120 and SPAR96_RS12120 | -
URAt2: uracil transport in via proton symport | H+ [extracellular space] + uracil [extracellular space] => H+ [cytosol] + uracil [cytosol] | several | - | SPAR96_RS09815 | -
VALabc: L-valine transport via ABC system | ATP [cytosol] + H2O [cytosol] + L-valine [extracellular space] => ADP [cytosol] + H+ [cytosol] + phosphate [cytosol] + L-valine [cytosol] | several | - | 760837.3.809_22.peg or 760837.3.811_23.peg or 760837.3.812_26.peg or 760837.3.813_25.peg or 760837.3.814_24.peg | -
VALtec: L-Valine Transport via Diffusion (Extracellular to Cytosol) | L-valine [extracellular space] <=> L-valine [cytosol] | several | - | 760837.3.141_29.peg | -
VALt2: L valine transport in via proton symport | H+ [extracellular space] + L-valine [extracellular space] => H+ [cytosol] + L-valine [cytosol] | several | - | SPAR96_RS06160 | -
VALt4: L-Valine Transport in via Sodium Symport | Sodium [extracellular space] + L-valine [extracellular space] => Sodium [cytosol] + L-valine [cytosol] | several | - | 760837.3.581_27.peg | -
XANt2: xanthine transport in via proton symport | H+ [extracellular space] + Xanthine [extracellular space] => H+ [cytosol] + Xanthine [cytosol] | several | - | 760837.3.1790.peg | -
XYLabc: D-xylose transport via ABC system | ATP [cytosol] + H2O [cytosol] + aldehydo-D-xylose [extracellular space] => ADP [cytosol] + H+ [cytosol] + phosphate [cytosol] + aldehydo-D-xylose [cytosol] | several | - | - | -
r1421: Free Diffusion | formaldehyde [extracellular space] <=> formaldehyde [cytosol] | several | - | - | -
r2137: Major Facilitator(MFS) TCDB:2.A.1.14.6 | Chloride [extracellular space] <=> Chloride [cytosol] | several | - | - | -
t7ACZP: 7-Aminoclonazepam transport, reversible, hypothetical reaction | 7-Aminoclonazepam [extracellular space] <=> 7-Aminoclonazepam [cytosol] | several | - | - | -
tANZP: 7-Amino Nitrozepam transport, reversible, hypothetical reaction | 7-Amino Nitrozepam [extracellular space] <=> 7-Amino Nitrozepam [cytosol] | several | - | - | -
tCAP: Chloramphenicol transport, reversible, hypothetical reaction | Chloramphenicol [extracellular space] <=> Chloramphenicol [cytosol] | several | - | - | -
tCZP: Clonazepam transport, reversible, hypothetical reaction | Clonazepam [extracellular space] <=> Clonazepam [cytosol] | several | - | - | -
tNCAP: Nitrosochloramphenicol transport, reversible, hypothetical reaction | Nitrosochloramphenicol [extracellular space] <=> Nitrosochloramphenicol [cytosol] | several | - | - | -
tNZP: Nitrazepam transport, reversible, hypothetical reaction | Nitrazepam, Benzalin, Neozepam [extracellular space] <=> Nitrazepam, Benzalin, Neozepam [cytosol] | several | - | - | -
Cuabc: Copper transport via ABC system | ATP [cytosol] + Cu2+ [extracellular space] + H2O [cytosol] => ADP [cytosol] + Cu2+ [cytosol] + H+ [cytosol] + phosphate [cytosol] | several | 3.6.3.4 | SPAR96_RS13455 or SPAR96_RS06600 | -
Cut1: Copper export via ATPase | ATP [cytosol] + Cu2+ [cytosol] + H2O [cytosol] => ADP [cytosol] + Cu2+ [extracellular space] + H+ [cytosol] + phosphate [cytosol] | several | 3.6.3, 3.6.3.4 | SPAR96_RS06600 or SPAR96_RS13455 | -
MG2abc: magnesium transport via ABC system | ATP [cytosol] + H2O [cytosol] + magnesium [extracellular space] => ADP [cytosol] + H+ [cytosol] + magnesium [cytosol] + phosphate [cytosol] | several | 3.6.3.2 | - | -
MGt5: magnesium transport in/out via permease (no H+) | magnesium [cytosol] <=> magnesium [extracellular space] | several | - | SPAR96_RS11545 or SPAR96_RS04270 | -

Genes: SPAR96_RS11200, SPAR96_RS09315, SPAR96_RS12145, SPAR96_RS12155, SPAR96_RS12150, SPAR96_RS14565, SPAR96_RS10260, SPAR96_RS12165, SPAR96_RS05060, SPAR96_RS07750, SPAR96_RS05950, SPAR96_RS12190, SPAR96_RS03770, SPAR96_RS12185, SPAR96_RS11690, SPAR96_RS12195, SPAR96_RS10760, 760837.3.421_30.peg, 760837.3.883_30.peg, SPAR96_RS13455, SPAR96_RS06600, SPAR96_RS11995, SPAR96_RS11760, SPAR96_RS04565, SPAR96_RS12980, SPAR96_RS11755, SPAR96_RS05525, SPAR96_RS04575, SPAR96_RS11775, SPAR96_RS12970, SPAR96_RS04570, SPAR96_RS12975, SPAR96_RS11765, SPAR96_RS11545, SPAR96_RS04270, 760837.3.143_19.peg, 760837.3.574_19.peg, 760837.3.905_22.peg, 760837.3.906_23.peg, 760837.3.907_24.peg, 760837.3.908_25.peg, 760837.3.2184_27.peg, 760837.3.2185_27.peg, SPAR96_RS07860, SPAR96_RS07280, SPAR96_RS12015, SPAR96_RS12010, SPAR96_RS13890, 760837.3.665_26.peg, 760837.3.666_29.peg, 760837.3.667_28.peg, 760837.3.809_22.peg, 760837.3.811_23.peg, 760837.3.812_26.peg, 760837.3.813_25.peg, 760837.3.814_24.peg, SPAR96_RS06160, 760837.3.581_27.peg, 760837.3.141_29.peg, SPAR96_RS05550, SPAR96_RS03715, SPAR96_RS05555, SPAR96_RS03720, SPAR96_RS05545, SPAR96_RS09360, SPAR96_RS05535, 760837.3.420_23.peg, SPAR96_RS13495, SPAR96_RS13500, SPAR96_RS13490, SPAR96_RS04730, SPAR96_RS13785, SPAR96_RS04735, SPAR96_RS13790, SPAR96_RS04740, SPAR96_RS04115, SPAR96_RS04130, 760837.3.144_25.peg, 760837.3.147_24.peg, 760837.3.1828_23.peg, 760837.3.1900_23.peg, 760837.3.454_26.peg, 760837.3.456_27.peg, 760837.3.457_28.peg, 760837.3.642_23.peg, SPAR96_RS11015, SPAR96_RS11020, SPAR96_RS11010, 760837.3.1303.peg, SPAR96_RS06290, 760837.3.1801_8.peg, SPAR96_RS06890, SPAR96_RS13385, SPAR96_RS13380, SPAR96_RS06885, SPAR96_RS06900, SPAR96_RS06895, SPAR96_RS13390, SPAR96_RS06880, SPAR96_RS13375, SPAR96_RS05620, SPAR96_RS06945, SPAR96_RS06940, SPAR96_RS06950, SPAR96_RS06935, 760837.3.1562_18.peg, SPAR96_RS05590, 760837.3.459.peg, SPAR96_RS11400, 760837.3.2161_25.peg, 760837.3.2162_43.peg, 760837.3.2163_44.peg, SPAR96_RS12120, SPAR96_RS09815, 760837.3.1790.peg, SPAR96_RS13830, SPAR96_RS13835, 760837.3.2111.peg